AGORA2 Enterococcus faecalis ERV63: Miscellaneous
Organism: Enterococcus faecalis ERV63
13 reactions and 19 genes.

1. Amide hydrolase
   Amide + H2O ⇌ R total + Ammonium  (cytosol)
   Genes: HMPREF1336_RS14700 or HMPREF1336_RS18630

2. cyclic 2,3-diphosphoglycerate synthase
   2,3-bisphosphonato-D-glycerate(5-) + ATP + H+ ⇌ ADP + Cyclic 2,3-bisphospho-D-glycerate + phosphate  (cytosol)
   Genes: HMPREF1336_RS17045 or WP_002367570.1

3. D-Glyceraldehyde 3-phosphate phosphatase
   L-arginine + Glyceraldehyde 3-phosphate ⇌ H+ + L-N2-(2-Carboxyethyl)arginine + phosphate  (cytosol)
   Genes: HMPREF1336_RS10195 or WP_002357969.1 or WP_002356562.1 or HMPREF1336_RS18505

4. Carboxylic Acid Dissociation, EC 4.2.1.1
   CO2 + H2O ⇌ H+ + Bicarbonate  (cytosol)
   Genes: WP_002381850.1

5. S-Adenosyl-L-Methionine:tRNA Guanine N7-Methyltransferase;, EC 2.1.1.33
   tRNA-Containing-N7-Methylguanine + S-Adenosyl-L-homocysteine + H+ ⇌ tRNA-Guanine + S-Adenosyl-L-methionine  (cytosol)
   Genes: WP_002387062.1

6. alcohol:NAD+ oxidoreductase
   2-Hydroxymethylnaphthalene + NAD+ ⇌ 2-Naphthaldehyde + H+ + NADH  (cytosol)
   Genes: HMPREF1336_RS06280 or HMPREF1336_RS10900 or WP_002382342.1 or HMPREF1336_RS08245 or WP_002359028.1

7. alcohol:NAD+ oxidoreductase
   1-Hydroxymethylnaphthalene + NAD+ ⇌ 1-Naphthaldehyde + H+ + NADH  (cytosol)
   Genes: WP_002359028.1 or HMPREF1336_RS10900 or HMPREF1336_RS06280 or WP_002382342.1 or HMPREF1336_RS08245

8. primary_alcohol:NAD+ oxidoreductase
   Primary alcohol + NAD+ ⇌ Aldehyde + H+ + NADH  (cytosol)
   Genes: HMPREF1336_RS08245 or WP_002382342.1 or HMPREF1336_RS10900 or HMPREF1336_RS06280 or WP_002359028.1

9. [Acetyl-CoA carboxylase] phosphate phosphohydrolase
   [Acetyl-CoA carboxylase] phosphate + H2O ⇌ [Acetyl-CoA carboxylase] + H+ + phosphate  (cytosol)
   Genes: WP_002383276.1

10. Peroxidase (Multiple Substrates), EC 1.11.1.21, 1.11.1.6, 1.11.1.7
   Hydrogen peroxide + methanol → formaldehyde + 2 H2O  (cytosol)
   Genes: WP_002379460.1 or HMPREF1336_RS08420

11. Secondary_alcohol:NAD+ oxidoreductase
   Secondary alcohol + NAD+ ⇌ H+ + Ketone + NADH  (cytosol)
   Genes: HMPREF1336_RS08245 or WP_002382342.1 or HMPREF1336_RS06280 or HMPREF1336_RS10900 or WP_002359028.1

12. CTP:D-Tagatose 6-Phosphate 1-Phosphotransferase
   D-tagatofuranose 6-phosphate(2-) + CTP ⇌ D-tagatofuranose 1,6-bisphosphate(4-) + CDP + H+  (cytosol)
   Genes: HMPREF1336_RS04795

13. ITP:D-Tagatose 6-Phosphate 1-Phosphotransferase
   D-tagatofuranose 6-phosphate(2-) + ITP(3-) ⇌ D-tagatofuranose 1,6-bisphosphate(4-) + H+ + IDP(3-)  (cytosol)
   Genes: HMPREF1336_RS04795